Exchange/demand reaction in Sarcina nov ERR1022372
Subsystem of AGORA2 Sarcina nov ERR1022372, a genome-scale metabolic model of Sarcina nov ERR1022372, version 2.01. It holds 133 reactions and 110 genes.

1. Demand for ATP, Cytosolic
   ATP + H2O => ADP + H+ + phosphate  (cytosol)

2. DNA replication
   => DNA replication  (cytosol)
   Genes: ERR1022372.contigs.RAST.CDS.255 and ERR1022372.contigs.RAST.CDS.845 and ERR1022372.contigs.RAST.CDS.3173 and ERR1022372.contigs.RAST.CDS.503 and ERR1022372.contigs.RAST.CDS.291 and ERR1022372.contigs.RAST.CDS.1402 and (ERR1022372.contigs.RAST.CDS.254 or ERR1022372.contigs.RAST.CDS.582) and ERR1022372.contigs.RAST.CDS.297 and ERR1022372.contigs.RAST.CDS.471 and ERR1022372.contigs.RAST.CDS.2732 and ERR1022372.contigs.RAST.CDS.3172 and (ERR1022372.contigs.RAST.CDS.2985 or ERR1022372.contigs.RAST.CDS.879) and ERR1022372.contigs.RAST.CDS.2127 and ERR1022372.contigs.RAST.CDS.298 and (ERR1022372.contigs.RAST.CDS.2234 or ERR1022372.contigs.RAST.CDS.790 or ERR1022372.contigs.RAST.CDS.272) and (ERR1022372.contigs.RAST.CDS.816 or ERR1022372.contigs.RAST.CDS.1561) and unknown gene and ERR1022372.contigs.RAST.CDS.138 and ERR1022372.contigs.RAST.CDS.2718 and ERR1022372.contigs.RAST.CDS.293 and ERR1022372.contigs.RAST.CDS.2126 and ERR1022372.contigs.RAST.CDS.2689 and unknown gene

3. Protein biosynthesis
   => Protein biosynthesis  (cytosol)
   Genes: ERR1022372.contigs.RAST.CDS.327 and unknown gene and ERR1022372.contigs.RAST.CDS.356 and ERR1022372.contigs.RAST.CDS.355 and ERR1022372.contigs.RAST.CDS.1322 and unknown gene and ERR1022372.contigs.RAST.CDS.746 and ERR1022372.contigs.RAST.CDS.339 and ERR1022372.contigs.RAST.CDS.2722 and ERR1022372.contigs.RAST.CDS.1421 and ERR1022372.contigs.RAST.CDS.156 and ERR1022372.contigs.RAST.CDS.79 and ERR1022372.contigs.RAST.CDS.347 and ERR1022372.contigs.RAST.CDS.353 and ERR1022372.contigs.RAST.CDS.1608 and (ERR1022372.contigs.RAST.CDS.3189 or ERR1022372.contigs.RAST.CDS.2326) and ERR1022372.contigs.RAST.CDS.846 and ERR1022372.contigs.RAST.CDS.349 and ERR1022372.contigs.RAST.CDS.354 and ERR1022372.contigs.RAST.CDS.344 and ERR1022372.contigs.RAST.CDS.1196 and unknown gene and ERR1022372.contigs.RAST.CDS.271 and ERR1022372.contigs.RAST.CDS.343 and (ERR1022372.contigs.RAST.CDS.198 or ERR1022372.contigs.RAST.CDS.2098) and ERR1022372.contigs.RAST.CDS.2218 and (ERR1022372.contigs.RAST.CDS.2319 or ERR1022372.contigs.RAST.CDS.2792) and ERR1022372.contigs.RAST.CDS.2726 and ERR1022372.contigs.RAST.CDS.350 and ERR1022372.contigs.RAST.CDS.325 and ERR1022372.contigs.RAST.CDS.675 and ERR1022372.contigs.RAST.CDS.352 and ERR1022372.contigs.RAST.CDS.319 and ERR1022372.contigs.RAST.CDS.1849 and ERR1022372.contigs.RAST.CDS.1323 and ERR1022372.contigs.RAST.CDS.341 and ERR1022372.contigs.RAST.CDS.336 and ERR1022372.contigs.RAST.CDS.80 and ERR1022372.contigs.RAST.CDS.348 and ERR1022372.contigs.RAST.CDS.1591 and (ERR1022372.contigs.RAST.CDS.865 or ERR1022372.contigs.RAST.CDS.3069) and ERR1022372.contigs.RAST.CDS.81 and ERR1022372.contigs.RAST.CDS.342 and ERR1022372.contigs.RAST.CDS.2700 and ERR1022372.contigs.RAST.CDS.86 and (ERR1022372.contigs.RAST.CDS.3021 or ERR1022372.contigs.RAST.CDS.682) and ERR1022372.contigs.RAST.CDS.320 and ERR1022372.contigs.RAST.CDS.328 and unknown gene and ERR1022372.contigs.RAST.CDS.2712 and ERR1022372.contigs.RAST.CDS.384 and ERR1022372.contigs.RAST.CDS.290 and ERR1022372.contigs.RAST.CDS.330 and ERR1022372.contigs.RAST.CDS.2244 and ERR1022372.contigs.RAST.CDS.197 and ERR1022372.contigs.RAST.CDS.337 and ERR1022372.contigs.RAST.CDS.351 and ERR1022372.contigs.RAST.CDS.329 and ERR1022372.contigs.RAST.CDS.268 and ERR1022372.contigs.RAST.CDS.1448 and ERR1022372.contigs.RAST.CDS.1117 and ERR1022372.contigs.RAST.CDS.345 and unknown gene and ERR1022372.contigs.RAST.CDS.1198 and ERR1022372.contigs.RAST.CDS.338 and ERR1022372.contigs.RAST.CDS.273 and ERR1022372.contigs.RAST.CDS.2340 and unknown genes and ERR1022372.contigs.RAST.CDS.340 and ERR1022372.contigs.RAST.CDS.2734 and ERR1022372.contigs.RAST.CDS.2649 and ERR1022372.contigs.RAST.CDS.1441 and ERR1022372.contigs.RAST.CDS.85 and ERR1022372.contigs.RAST.CDS.2691 and ERR1022372.contigs.RAST.CDS.346 and ERR1022372.contigs.RAST.CDS.2219

4. RNA transcription
   => RNA transcription  (cytosol)
   Genes: unknown genes and ERR1022372.contigs.RAST.CDS.1857 and unknown gene and ERR1022372.contigs.RAST.CDS.82 and ERR1022372.contigs.RAST.CDS.326 and ERR1022372.contigs.RAST.CDS.880 and ERR1022372.contigs.RAST.CDS.289 and unknown gene and ERR1022372.contigs.RAST.CDS.83 and ERR1022372.contigs.RAST.CDS.2715 and ERR1022372.contigs.RAST.CDS.2725 and ERR1022372.contigs.RAST.CDS.1500

Boundary reactions, cytosol, leaves the system: 4-Hydroxy-benzyl alcohol; 5-deoxyribose; Hydroquinone.

Boundary reactions, cytosol, both ways: 4,5-dihydroxy-2,3-pentanedione; Produced biomass; Peptidoglycan polymer (n-1 subunits).

Boundary reactions, extracellular space, both ways: 1,5-Diaminopentane; meso-2,6-Diaminoheptanedioate; Acetate; Acetaldehyde; N-acetyl-D-glucosamine; Adenosine; Adenosylcobalamin; L-alanine; L-alanyl-L-aspartate; L-alanyl-L-glutamine; L-alanyl-L-glutamate; L-alanylglycine; L-alanyl-L-histidine; L-alanyl-L-leucine; L-alanyl-L-threonine; L-arabinose; Arbutin; L-arginine; Biotin; calcium(2+); Cob(I)alamin; Cob(II)alamin; Cadmium; cellobiose; L-cysteinylglycine; Chloride; Carbon dioxide; Co2+; chromate; Cu2+; Cytidine; 2-deoxyadenosine; Deoxycytidine; Deoxyguanosine; Deoxyinosine; 2-deoxy-D-ribose; Deoxyuridine; Ethanol; Fe2+; Fe3+; Ferrichrome; Folate; Formate; D-Fructose; D-Galactose; galactitol; D-Glucosamine; D-glucose; L-glutamine; L-glutamate; Glycyl-L-asparagine; Glycyl-L-aspartate; Glycerol 3-phosphate; Gly-Cys; Glycyl-L-glutamine; Glycyl-L-glutamate; Glycylleucine; Glycyl-L-methionine; Glycylphenylalanine; Glycylproline; Glycyl-L-tyrosine; proton; Hydrogen; Water; Hg2+; L-histidine; Hypoxanthine; L-isoleucine; Inosine; potassium; L-leucine; L-lysine; Maltose; Maltohexaose; maltotriose; D-Mannose; mannotriose (beta-1,4); D-Methionine; L-methionine; L-methionyl-L-alanine; L-methionine-R-sulfoxide; L-Methionine Sulfoxide; magnesium; Mn2+; D-Mannitol; Molybdate; Menaquinone 7; Sodium; Nicotinate; Ammonium; O2; Ornithine; Lead; L-phenylalanine; Protoheme; hydrogenphosphate; (R)-Pantothenate; Diphosphate; Putrescine; Ubiquinone-8; D-ribose; Riboflavin; Salicin; D-glucitol; L-serine; Siroheme; sulfate; Spermidine; Stachyose; Succinate; Sucrose; Thiamin; L-threonine; Thymidine; Trehalose; L-tryptophan; L-tyrosine; uracil; Urea; Uridine; L-valine; aldehydo-D-xylose; Zinc.